Cardiolipin Biosynthesis CL(i-12:0/i-12:0/i-17:0/a-13:0) (SMP0051261, PW052169)

Organism: Homo sapiens
Category: Disease

Reactions:
1. NADH + Dihydroxyacetone phosphate + Hydrogen Ion => NAD + Glycerol 3-phosphate; enzyme: Glycerol-3-phosphate dehydrogenase [NAD(+)], cytoplasmic (GPD1)
2. Isododecanoyl-CoA + Glycerol 3-phosphate => Coenzyme A + LPA(i-12:0/0:0); enzyme: Glycerol-3-phosphate acyltransferase 1, mitochondrial (GPAM)
3. LPA(i-12:0/0:0) + Isododecanoyl-CoA => Coenzyme A + PA(i-12:0/i-12:0); enzyme: 1-acyl-sn-glycerol-3-phosphate acyltransferase epsilon (AGPAT5)
4. PA(i-12:0/i-12:0) + Cytidine triphosphate => Pyrophosphate + CDP-DG(i-12:0/i-12:0); enzyme: Phosphatidate cytidylyltransferase 2 (CDS2); EC 2.7.7.41
5. CDP-DG(i-12:0/i-12:0) + Glycerol 3-phosphate => Cytidine monophosphate + PGP(i-12:0/i-12:0); enzyme: CDP-diacylglycerol--glycerol-3-phosphate 3-phosphatidyltransferase, mitochondrial (PGS1); EC 2.7.8.5
6. Water + PGP(i-12:0/i-12:0) => PG(i-12:0/i-12:0) + Phosphate; enzyme: Phosphatidylglycerophosphatase and protein-tyrosine phosphatase 1 (PTPMT1)
7. PG(i-12:0/i-12:0) + CDP-DG(i-17:0/a-13:0) => Cytidine monophosphate + CL(i-12:0/i-12:0/i-17:0/a-13:0); enzyme: Cardiolipin synthase (CRLS1)

Linked pathways:
Glycolysis via Dihydroxyacetone phosphate

Proteins:
Phosphatidate cytidylyltransferase 2 (CDS2, O95674); Cardiolipin synthase (CRLS1, Q9UJA2); CDP-diacylglycerol--glycerol-3-phosphate 3-phosphatidyltransferase, mitochondrial (PGS1, Q32NB8); Glycerol-3-phosphate acyltransferase 1, mitochondrial (GPAM, Q9HCL2); Glycerol-3-phosphate dehydrogenase [NAD(+)], cytoplasmic (GPD1, P21695); Phosphatidylglycerophosphatase and protein-tyrosine phosphatase 1 (PTPMT1, Q8WUK0); 1-acyl-sn-glycerol-3-phosphate acyltransferase epsilon (AGPAT5, Q9NUQ2)

Metabolites:
CDP-DG(i-12:0/i-12:0); CDP-DG(i-17:0/a-13:0); CL(i-12:0/i-12:0/i-17:0/a-13:0); Coenzyme A; Cytidine monophosphate; Cytidine triphosphate; Dihydroxyacetone phosphate; Glycerol 3-phosphate; Hydrogen Ion; Isododecanoyl-CoA; LPA(i-12:0/0:0); NAD; NADH; PA(i-12:0/i-12:0); PG(i-12:0/i-12:0); PGP(i-12:0/i-12:0); Phosphate; Pyrophosphate; Water

Summary:
Cardiolipin (CL) is an important component of the inner mitochondrial membrane where it constitutes about 20% of the total lipid composition. It is essential for the optimal function of numerous enzymes that are involved in mitochondrial energy metabolism. (Wikipedia) Cardiolipin biosynthesis occurs mainly in the mitochondria, but there also exists an alternative synthesis route for CDP-diacylglycerol that takes place in the endoplasmic reticulum. This second route may supplement this pathway. All membrane-localized enzymes are coloured dark green in the image. First, dihydroxyacetone phosphate (or glycerone phosphate) from glycolysis is used by the cytosolic enzyme glycerol-3-phosphate dehydrogenase [NAD(+)] to synthesize sn-glycerol 3-phosphate. Second, the mitochondrial outer membrane enzyme glycerol-3-phosphate acyltransferase esterifies an acyl-group to the sn-1 position of sn-glycerol 3-phosphate to form 1-acyl-sn-glycerol 3-phosphate (lysophosphatidic acid or LPA). Third, the enzyme 1-acyl-sn-glycerol-3-phosphate acyltransferase converts LPA into phosphatidic acid (PA or 1,2-diacyl-sn-glycerol 3-phosphate) by esterifying an acyl-group to the sn-2 position of the glycerol backbone. PA is then transferred to the inner mitochondrial membrane to continue cardiolipin synthesis. Fourth, magnesium-dependent phosphatidate cytidylyltransferase catalyzes the conversion of PA into CDP-diacylglycerol. Fifth, CDP-diacylglycerol--glycerol-3-phosphate 3-phosphatidyltransferase synthesizes phosphatidylglycerophosphate (PGP). Sixth, phosphatidylglycerophosphatase and protein-tyrosine phosphatase dephosphorylates PGP to form phosphatidylglycerol (PG). Last, cardiolipin synthase catalyzes the synthesis of cardiolipin by transferring a phosphatidyl group from a second CDP-diacylglycerol to PG. It requires a divalent metal cation cofactor. Newly synthesized cardiolipins undergo remodeling, a process carried out by the enzyme tafazzin. A mutated tafazzin gene disrupts this post-synthetic remodeling and causes Barth syndrome (BTHS), an X-linked human disease (PMID: 16973164). BTHS patients seem to lack acyl specificity and consequently, many potential cardiolipin species can exist (PMID: 16226238).

References:
PMID 16678169, PMID 21173190, PMID 22409430, PMID 18238778, PMID 16460752, PMID 24549054, PMID 7772607, PMID 14702039, PMID 17974005